One subsystem of OptFlux repository model recon2, a genome-scale metabolic model of an organism that the file does not name: 9 reactions.

1. heparan-glucosaminide N-acetyltransferase, lysosomal
   heparan sulfate, degradation product 19 [lysosome] + Acetyl-CoA [cytoplasm] => heparan sulfate, degradation product 20 [lysosome] + H+ [lysosome] + CoA [cytoplasm]

2. heparan sulfate proteoglycan protease, lysosome (endosome)
   heparan sulfate proteoglycan + H2O => heparan sulfate, free chain + protein-linked serine residue (glycosaminoglycan attachment site)  (lysosome)

3. heparan-glucosaminide N-acetyltransferase, lysosomal
   heparan sulfate, degradation product 13 [lysosome] + Acetyl-CoA [cytoplasm] => heparan sulfate, degradation product 14 [lysosome] + H+ [lysosome] + CoA [cytoplasm]

4. heparan-glucosaminide N-acetyltransferase, lysosomal
   Acetyl-CoA [cytoplasm] + heparan sulfate, degradation product 7 [lysosome] => heparan sulfate, degradation product 8 [lysosome] + H+ [lysosome] + CoA [cytoplasm]

5. degradation of proteoglycan linkage region, lysosomal
   3 H2O + GlcA-beta-1,3-Gal-beta-1,3-Gal-beta-1,4-Xylose => 2 D-galactose + aldehydo-D-xylose + D-glucuronate  (lysosome)

6. N-acetylglucosamine-3-sulfatase, lysosomal
   heparan sulfate, degradation product 10 + H2O <=> H+ + sulfate + heparan sulfate, degradation product 11  (lysosome)

7. N-acetylglucosamine-3-sulfatase, lysosomal
   heparan sulfate, degradation product 17 + H2O <=> heparan sulfate, degradation product 18 + H+ + sulfate  (lysosome)

8. N-acetylglucosamine-3-sulfatase, lysosomal
   GlcNAc(3S)-alpha-1,4-GlcA-beta-1,3-Gal-beta-1,3-Gal-beta-1,4-Xylose + H2O <=> H+ + sulfate + GlcNAc-GlcA-(Gal)2-Xyl  (lysosome)

9. heparan-glucosaminide N-acetyltransferase, lysosomal
   Acetyl-CoA [cytoplasm] + heparan sulfate, degradation product 2 [lysosome] => H+ [lysosome] + heparan sulfate, degradation product 3 [lysosome] + CoA [cytoplasm]

Subsystem: Heparan sulfate degradation